Cardiolipin Biosynthesis CL(i-14:0/i-12:0/i-22:0/a-25:0)[rac] (SMP0377821)

Organism: Homo sapiens
Category: Metabolite Pathway / Metabolic

Description
Cardiolipin (CL) is an important component of the inner mitochondrial membrane where it constitutes about 20% of the total lipid composition. It is essential for the optimal function of numerous enzymes that are involved in mitochondrial energy metabolism (Wikipedia). Cardiolipin biosynthesis occurs mainly in the mitochondria, but there also exists an alternative synthesis route for CDP-diacylglycerol that takes place in the endoplasmic reticulum. This second route may supplement this pathway. All membrane-localized enzymes are coloured dark green in the image. First, dihydroxyacetone phosphate (or glycerone phosphate) from glycolysis is used by the cytosolic enzyme glycerol-3-phosphate dehydrogenase [NAD(+)] to synthesize sn-glycerol 3-phosphate. Second, the mitochondrial outer membrane enzyme glycerol-3-phosphate acyltransferase esterifies an acyl-group to the sn-1 position of sn-glycerol 3-phosphate to form 1-acyl-sn-glycerol 3-phosphate (lysophosphatidic acid or LPA). Third, the enzyme 1-acyl-sn-glycerol-3-phosphate acyltransferase converts LPA into phosphatidic acid (PA or 1,2-diacyl-sn-glycerol 3-phosphate) by esterifying an acyl-group to the sn-2 position of the glycerol backbone. PA is then transferred to the inner mitochondrial membrane to continue cardiolipin synthesis. Fourth, magnesium-dependent phosphatidate cytidylyltransferase catalyzes the conversion of PA into CDP-diacylglycerol. Fifth, CDP-diacylglycerol--glycerol-3-phosphate 3-phosphatidyltransferase synthesizes phosphatidylglycerophosphate (PGP). Sixth, phosphatidylglycerophosphatase and protein-tyrosine phosphatase dephosphorylates PGP to form phosphatidylglycerol (PG). Last, cardiolipin synthase catalyzes the synthesis of cardiolipin by transferring a phosphatidyl group from a second CDP-diacylglycerol to PG. It requires a divalent metal cation cofactor.

Proteins
Glycerol-3-phosphate dehydrogenase [NAD(+)], cytoplasmic (GPD1, P21695); 1-Acyl-sn-glycerol-3-phosphate acyltransferase epsilon (AGPAT5, Q9NUQ2); Phosphatidate cytidylyltransferase 2 (CDS2, O95674); CDP-diacylglycerol--glycerol-3-phosphate 3-phosphatidyltransferase, mitochondrial (PGS1, Q32NB8); Phosphatidylglycerophosphatase and protein-tyrosine phosphatase 1 (PTPMT1, Q8WUK0); Cardiolipin synthase (CRLS1, Q9UJA2)

Metabolites
CDP-DG(i-14:0/i-12:0); CDP-DG(i-22:0/a-25:0); Cytidine monophosphate; Cytidine triphosphate; Dihydroxyacetone phosphate; Glycerol 3-phosphate; Isododecanoyl-CoA; Isotetradecanoyl-CoA; LysoPA(i-14:0/0:0); NAD; NADH; PA(i-14:0/i-12:0); PG(16:0/16:0); PGP(i-14:0/i-12:0)

Reactions among these elements
1. Dihydroxyacetone phosphate + NADH => Glycerol 3-phosphate + NAD; catalysed by Glycerol-3-phosphate dehydrogenase [NAD(+)], cytoplasmic (GPD1)
2. Isotetradecanoyl-CoA + Glycerol 3-phosphate => Coenzyme A + LysoPA(i-14:0/0:0); catalysed by Glycerol-3-phosphate acyltransferase (GPAM)
3. LysoPA(i-14:0/0:0) + Isododecanoyl-CoA => PA(i-14:0/i-12:0) + Coenzyme A; catalysed by 1-Acyl-sn-glycerol-3-phosphate acyltransferase epsilon (AGPAT5)
4. Cytidine triphosphate + PA(i-14:0/i-12:0) => Pyrophosphate + CDP-DG(i-14:0/i-12:0); catalysed by Phosphatidate cytidylyltransferase 2 (CDS2)
5. CDP-DG(i-14:0/i-12:0) + Glycerol 3-phosphate => PGP(i-14:0/i-12:0) + Cytidine monophosphate; catalysed by CDP-diacylglycerol--glycerol-3-phosphate 3-phosphatidyltransferase, mitochondrial (PGS1)

References
PMID 16678169, PMID 21173190, PMID 22409430, PMID 18238778, PMID 24549054, PMID 7772607, PMID 14702039, PMID 17974005